One subsystem of EMBL GEMs Nosocomiicoccus massiliensis NP2, a genome-scale metabolic model of Nosocomiicoccus massiliensis NP2: 59 reactions and 41 genes.
The model file names no subsystems; reactions are grouped by the subsystem or pathway that their identifiers have in BiGG, VMH, KEGG or MetaCyc, so a group may be only a fragment of its pathway.

- H+ [extracellular space] + 2-Phosphoglycolate [extracellular space] <=> 2-Phosphoglycolate [cytosol] + H+ [cytosol]. 2 Phosphoglycolate transport inout via proton symport, no gene assigned.
- R R 2 3 Butanediol [cytosol] <=> R R 2 3 Butanediol [extracellular space]. R R  butanediol transport, no gene assigned.
- Calcium [cytosol] + H+ [extracellular space] <=> H+ [cytosol] + Calcium [extracellular space]. Calcium transport inout via proton antiporter, no gene assigned.
- ATP [cytosol] + Cadmium [cytosol] + H2O [cytosol] => ADP [cytosol] + H+ [cytosol] + Phosphate [cytosol] + Cadmium [extracellular space]. Cadmium transport out via ABC system (EC 3.6.3.46), encoded by WP_040928442.1.
- ATP [cytosol] + H2O [cytosol] + Choline [extracellular space] => ADP [cytosol] + Choline [cytosol] + H+ [cytosol] + Phosphate [cytosol]. Choline transport via ABC system, encoded by WP_040928158.1 and WP_040928159.1.
- H+ [cytosol] + 2 Chloride [extracellular space] <=> 2 Chloride [cytosol] + H+ [extracellular space]. Chloride transport via proton antiport (2:1) (periplasm), no gene assigned.
- ATP [cytosol] + H2O [cytosol] + Co2+ [extracellular space] => ADP [cytosol] + Co2+ [cytosol] + H+ [cytosol] + Phosphate [cytosol]. Cobalt transport via ABC system, encoded by WP_040929562.1 and WP_040929563.1 and WP_040929564.1.
- CoA [extracellular space] <=> CoA [cytosol]. COAt, no gene assigned.
- ATP [cytosol] + H2O [cytosol] + L-Carnitine [extracellular space] => ADP [cytosol] + L-Carnitine [cytosol] + H+ [cytosol] + Phosphate [cytosol]. L-carnitine transport via ABC system, encoded by WP_040928158.1 and WP_040928159.1.
- ATP [cytosol] + Cu2+ [cytosol] + H2O [cytosol] => ADP [cytosol] + H+ [cytosol] + Phosphate [cytosol] + Cu2+ [extracellular space]. Copper export via ATPase (EC 3.6.3.4), encoded by WP_052327262.1.
- Cytidine [extracellular space] + H+ [extracellular space] => Cytidine [cytosol] + H+ [cytosol]. Cytidine transport in via proton symport, encoded by WP_040928206.1.
- D-Alanine [extracellular space] + H+ [extracellular space] <=> D-Alanine [cytosol] + H+ [cytosol]. D-alanine transport via proton symport, encoded by WP_040928607.1 or WP_052327268.1.
- Dodecanoate (n-C12:0) [periplasm] + H+ [periplasm] => Dodecanoate (n-C12:0) [cytosol] + H+ [cytosol]. Dodecanoate transport via proton symport, no gene assigned.
- H+ [extracellular space] + D-Serine [extracellular space] <=> H+ [cytosol] + D-Serine [cytosol]. D-serine transport via proton symport, encoded by WP_052327268.1.
- 2 Phosphate [cytosol] + D-Fructose 6-phosphate [extracellular space] => D-Fructose 6-phosphate [cytosol] + 2 Phosphate [extracellular space]. Fructose 6 phosphate transport via phosphate antiport, no gene assigned.
- ATP [cytosol] + H2O [cytosol] + Fe2+ [extracellular space] => ADP [cytosol] + Fe2+ [cytosol] + H+ [cytosol] + Phosphate [cytosol]. Iron (II) transport via ABC system, encoded by WP_040928798.1.
- Fe3+ [extracellular space] => Fe3+ [cytosol]. Ferric iron uptake, plasma membrane, no gene assigned.
- Phosphoenolpyruvate [cytosol] + Galactitol [extracellular space] => Galactitol 1-phosphate [cytosol] + Pyruvate [cytosol]. Galactitol transport via PEP:Pyr PTS, no gene assigned.
- Phosphoenolpyruvate [cytosol] + D-Glucosamine [extracellular space] => D-Glucosamine 6-phosphate [cytosol] + Pyruvate [cytosol]. D-glucosamine transport via PEP:Pyr PTS, no gene assigned.
- ATP [cytosol] + H2O [cytosol] + L-Glutamine [extracellular space] => ADP [cytosol] + L-Glutamine [cytosol] + H+ [cytosol] + Phosphate [cytosol]. L-glutamine transport via ABC system (EC 3.6.3.21), no gene assigned.
- L-Glutamate [extracellular space] + H+ [extracellular space] <=> L-Glutamate [cytosol] + H+ [cytosol]. L glutamate transport via proton symport  reversible, encoded by WP_040929528.1.
- L-Glutamate [extracellular space] + Sodium [extracellular space] => L-Glutamate [cytosol] + Sodium [cytosol]. Na+/glutamate symport, encoded by WP_040928446.1.
- ATP [cytosol] + H2O [cytosol] + Glycine betaine [extracellular space] => ADP [cytosol] + Glycine betaine [cytosol] + H+ [cytosol] + Phosphate [cytosol]. Glycine betaine transport via ABC system, encoded by WP_040928158.1 and WP_040928159.1.
- Glycine betaine [extracellular space] + H+ [extracellular space] <=> Glycine betaine [cytosol] + H+ [cytosol]. Glycine betaine transport via proton symport, reversible, encoded by WP_040928443.1 or WP_052327260.1.
- H+ [periplasm] + Hexadecanoate (n-C16:0) [periplasm] => H+ [cytosol] + Hexadecanoate (n-C16:0) [cytosol]. Hexadecanoate transport via proton symport, no gene assigned.
- ATP [cytosol] + H2O [cytosol] + Hexanesulfonate [extracellular space] => ADP [cytosol] + H+ [cytosol] + Phosphate [cytosol] + Hexanesulfonate [cytosol]. Hexanesulfonate transport via ABC system, no gene assigned.
- Hg2+ [extracellular space] <=> Hg2+ [cytosol]. Mercury transport, encoded by WP_040928573.1.
- H+ [extracellular space] + L-Isoleucine [extracellular space] <=> H+ [cytosol] + L-Isoleucine [cytosol]. L isoleucine reversible transport via proton symport, encoded by WP_040928099.1.
- H+ [extracellular space] + L-Leucine [extracellular space] <=> H+ [cytosol] + L-Leucine [cytosol]. L leucine reversible transport via proton symport, encoded by WP_040928099.1.
- L-Lactate [cytosol] + Sodium [cytosol] + 2 H+ [extracellular space] + L-Malate [extracellular space] => 2 H+ [cytosol] + L-Malate [cytosol] + L-Lactate [extracellular space] + Sodium [extracellular space]. Malate HNa lactate antiporter, encoded by WP_040928438.1.
- ATP [cytosol] + H2O [cytosol] + Maltoheptaose [extracellular space] => ADP [cytosol] + H+ [cytosol] + Maltoheptaose [cytosol] + Phosphate [cytosol]. MALTHPabc, no gene assigned.
- ATP [cytosol] + H2O [cytosol] + L-Methionine [extracellular space] => ADP [cytosol] + H+ [cytosol] + L-Methionine [cytosol] + Phosphate [cytosol]. L-methionine transport via ABC system, encoded by (WP_040928880.1 and WP_040928881.1 and WP_040928882.1) or (WP_040929406.1 and WP_040929407.1 and WP_040929413.1).
- ATP [cytosol] + H2O [cytosol] + L Methionine S oxide [extracellular space] => ADP [cytosol] + H+ [cytosol] + Phosphate [cytosol] + L Methionine S oxide [cytosol]. L methionine S oxide transport via ABC system, encoded by WP_040929406.1 and WP_040929407.1 and WP_040929413.1.
- ATP [cytosol] + H2O [cytosol] + L methionine R oxide [extracellular space] => ADP [cytosol] + H+ [cytosol] + Phosphate [cytosol] + L methionine R oxide [cytosol]. L methionine R oxide transport via ABC system, encoded by WP_040929406.1 and WP_040929407.1 and WP_040929413.1.
- Magnesium [extracellular space] => Magnesium [cytosol]. Magnesium transport in/out via permease (no H+), encoded by WP_052327362.1.
- ATP [cytosol] + H2O [cytosol] + Mn2+ [extracellular space] => ADP [cytosol] + H+ [cytosol] + Mn2+ [cytosol] + Phosphate [cytosol]. Manganese transport via ABC system (EC 3.6.3.35), encoded by WP_081643667.1 or (WP_040928362.1 and WP_040928363.1) or (WP_040929481.1 and WP_040929482.1 and WP_040929483.1 and WP_040929484.1).
- ATP [cytosol] + H2O [cytosol] + Molybdate [extracellular space] => ADP [cytosol] + H+ [cytosol] + Molybdate [cytosol] + Phosphate [cytosol]. Molybdate transport via ABC system (EC 3.6.3.29), no gene assigned.
- H+ [extracellular space] + Nitrite [extracellular space] <=> H+ [cytosol] + Nitrite [cytosol]. Nitrite transport in via proton symport, reversible, no gene assigned.
- Nitrate [cytosol] + H+ [extracellular space] => H+ [cytosol] + Nitrate [extracellular space]. Nitrate transport in via proton symport, no gene assigned.
- H+ [periplasm] + Octadecanoate (n-C18:0) [periplasm] => H+ [cytosol] + Octadecanoate (n-C18:0) [cytosol]. Octadecanoate transport via proton symport, no gene assigned.
- H+ [periplasm] + Octadecenoate (n-C18:1) [periplasm] => H+ [cytosol] + Octadecenoate (n-C18:1) [cytosol]. Octadecenoate transport via proton symport, no gene assigned.
- H+ [extracellular space] + L-Phenylalanine [extracellular space] <=> H+ [cytosol] + L-Phenylalanine [cytosol]. L phenylalanine reversible transport via proton symport, no gene assigned.
- ATP [cytosol] + H2O [cytosol] + Phosphate [extracellular space] => ADP [cytosol] + H+ [cytosol] + 2 Phosphate [cytosol]. Phosphate transport via ABC system (EC 3.6.3.27), encoded by WP_040929392.1 or (WP_040928353.1 and WP_040928354.1 and WP_040928355.1 and WP_040928356.1).
- 3 Sodium [extracellular space] + Phosphate [extracellular space] => 3 Sodium [cytosol] + Phosphate [cytosol]. Phosphate transport in/out via three Na+ symporter, encoded by WP_040929603.1.
- ATP [cytosol] + H2O [cytosol] + L-Proline [extracellular space] => ADP [cytosol] + H+ [cytosol] + Phosphate [cytosol] + L-Proline [cytosol]. L-proline transport via ABC system, encoded by WP_040928158.1 and WP_040928159.1.
- H+ [extracellular space] + Raffinose [extracellular space] => H+ [cytosol] + Raffinose [cytosol]. Raffinose transport in via proton symport, no gene assigned.
- H+ [extracellular space] + Riboflavin [extracellular space] => H+ [cytosol] + Riboflavin [cytosol]. Riboflavin transport in via proton symport, encoded by WP_040928150.1.
- H+ [extracellular space] + Sulfate [extracellular space] => H+ [cytosol] + Sulfate [cytosol]. Sulfate transport in via proton symport, encoded by WP_052327250.1.
- ATP [cytosol] + H2O [cytosol] + Spermidine [extracellular space] => ADP [cytosol] + H+ [cytosol] + Phosphate [cytosol] + Spermidine [cytosol]. Spermidine transport via ABC system (EC 3.6.3.31), no gene assigned.
- Sulfur [extracellular space] <=> Sulfur [cytosol]. Sulfur diffusion, spontaneous (no gene).
- Phosphoenolpyruvate [cytosol] + Sucrose [extracellular space] => Pyruvate [cytosol] + Sucrose 6-phosphate [cytosol]. Sucrose transport via PEP:Pyr PTS, no gene assigned.
- ATP [cytosol] + H2O [cytosol] + Taurine [extracellular space] => ADP [cytosol] + H+ [cytosol] + Phosphate [cytosol] + Taurine [cytosol]. Taurine transport via ABC system (EC 3.6.3.36), no gene assigned.
- H+ [extracellular space] + Thymidine [extracellular space] => H+ [cytosol] + Thymidine [cytosol]. Thymidine transport in via proton symport, encoded by WP_040928206.1.
- H+ [extracellular space] + Thymine [extracellular space] <=> H+ [cytosol] + Thymine [cytosol]. Thymine transport inout via proton symport, no gene assigned.
- H+ [extracellular space] + L-Tryptophan [extracellular space] <=> H+ [cytosol] + L-Tryptophan [cytosol]. L tryptophan reversible transport via proton symport, no gene assigned.
- H+ [extracellular space] + Urate [extracellular space] <=> H+ [cytosol] + Urate [cytosol]. Urate permease, encoded by WP_040928843.1.
- H+ [extracellular space] + L-Valine [extracellular space] <=> H+ [cytosol] + L-Valine [cytosol]. L valine reversible transport via proton symport, encoded by WP_040928099.1.
- H+ [extracellular space] + Xanthine [extracellular space] => H+ [cytosol] + Xanthine [cytosol]. Xanthine transport in via proton symport, encoded by WP_040928843.1.
- ATP [cytosol] + H2O [cytosol] + Zinc [extracellular space] => ADP [cytosol] + H+ [cytosol] + Phosphate [cytosol] + Zinc [cytosol]. Zinc transport via ABC system (EC 3.6.3.5), encoded by WP_081643667.1 or (WP_040928362.1 and WP_040928363.1).

Subsystem: Transport